Alanine, aspartate and glutamate metabolism - Streptomyces sp. Mg1
KEGG pathway strm00250
Organism: Streptomyces sp. Mg1 (Prokaryotes > Bacteria > Actinomycetota > Streptomyces)
Genes are placed on KEGG's reference pathway by orthology. The organism may not use every step.
Class: Metabolism > Amino acid metabolism

## GABA (gamma-Aminobutyrate) shunt (module M00027, complete in this genome)
(1) L-Glutamate => 4-Aminobutanoate. L-Glutamate <=> 4-Aminobutanoate + CO2 (R00261, EC 4.1.1.15). Catalysed by glutamate decarboxylase: M444_30780.
(2) 4-Aminobutanoate <=> Succinate semialdehyde. 4-Aminobutanoate + 2-Oxoglutarate <=> Succinate semialdehyde + L-Glutamate (R01648, EC 2.6.1.19). Catalysed by 4-aminobutyrate aminotransferase: M444_27450; 4-aminobutyrate aminotransferase / (S)-3-amino-2-methylpropionate transaminase / 5-aminovalerate transaminase: M444_25105.
(3) Succinate semialdehyde => Succinate. Succinate semialdehyde + NAD+ + H2O <=> Succinate + NADH + H+ (R00713, EC 1.2.1.16). Catalysed by succinate-semialdehyde dehydrogenase / glutarate-semialdehyde dehydrogenase: gabD2 (M444_21070), M444_29220. Alternatively: Succinate semialdehyde + NADP+ + H2O <=> Succinate + NADPH + H+ (R00714, EC 1.2.1.16, 1.2.1.79). Catalysed by succinate-semialdehyde dehydrogenase / glutarate-semialdehyde dehydrogenase: gabD2, M444_29220.

## Further reactions
* L-Glutamate <=> Ammonia + 2-Oxoglutarate. L-Glutamate + NAD+ + H2O <=> 2-Oxoglutarate + Ammonia + NADH + H+ (R00243, EC 1.4.1.2). Catalysed by glutamate dehydrogenase: M444_14120.
* L-Glutamate <=> Ammonia + 2-Oxoglutarate. L-Glutamate + NADP+ + H2O <=> 2-Oxoglutarate + Ammonia + NADPH + H+ (R00248, EC 1.4.1.13, 1.4.1.4). Catalysed by glutamate dehydrogenase (NADP+): M444_36580; glutamate synthase (NADPH) large chain: M444_10380; glutamate synthase (NADPH) small chain: gltD (M444_10375), gltD (M444_15195).
* L-Glutamine + 2-Oxoglutarate => L-Glutamate. 2 L-Glutamate + NADP+ <=> L-Glutamine + 2-Oxoglutarate + NADPH + H+ (R00114, EC 1.4.1.13). Catalysed by glutamate synthase (NADPH) large chain: M444_10380; glutamate synthase (NADPH) small chain: gltD.
* L-Glutamate => L-Glutamine. ATP + L-Glutamate + Ammonia <=> ADP + Orthophosphate + L-Glutamine (R00253, EC 6.3.1.2). Catalysed by glutamine synthetase: M444_08425, M444_11210, M444_11290, M444_11430.
* L-Glutamine => Ammonia + L-Glutamate. L-Glutamine + H2O <=> L-Glutamate + Ammonia (R00256, EC 3.5.1.2, 6.3.5.5). Catalysed by glutaminase: M444_20255; carbamoyl-phosphate synthase large subunit: carB (M444_07745); carbamoyl-phosphate synthase small subunit: M444_07750; phosphoribosylformylglycinamidine synthase subunit PurQ / glutaminase: M444_16990.
* L-Glutamine => Carbamoyl phosphate. 2 ATP + L-Glutamine + HCO3- + H2O <=> 2 ADP + Orthophosphate + L-Glutamate + Carbamoyl phosphate (R00575, EC 6.3.5.5). Catalysed by carbamoyl-phosphate synthase large subunit: carB; carbamoyl-phosphate synthase small subunit: M444_07750.
* L-Glutamine => D-Glucosamine 6-phosphate. L-Glutamine + D-Fructose 6-phosphate <=> L-Glutamate + D-Glucosamine 6-phosphate (R00768, EC 2.6.1.16). Catalysed by glutamine---fructose-6-phosphate transaminase (isomerizing): M444_13380, M444_20885.
* L-Glutamine => 5-Phosphoribosylamine. 5-Phosphoribosylamine + Diphosphate + L-Glutamate <=> L-Glutamine + 5-Phospho-alpha-D-ribose 1-diphosphate + H2O (R01072, EC 2.4.2.14). Catalysed by amidophosphoribosyltransferase: M444_16965.
* (S)-1-Pyrroline-5-carboxylate <=> L-Glutamate. (S)-1-Pyrroline-5-carboxylate + NAD+ + 2 H2O <=> L-Glutamate + NADH + H+ (R00707, EC 1.2.1.88). Catalysed by 1-pyrroline-5-carboxylate dehydrogenase: M444_24315.
* (S)-1-Pyrroline-5-carboxylate <=> L-Glutamate. (S)-1-Pyrroline-5-carboxylate + NADP+ + 2 H2O <=> L-Glutamate + NADPH + H+ (R00708, EC 1.2.1.88). Catalysed by 1-pyrroline-5-carboxylate dehydrogenase: M444_24315.
* L-Alanine <=> Pyruvate. L-Alanine + 2-Oxoglutarate <=> Pyruvate + L-Glutamate (R00258, EC 2.6.1.2). Catalysed by alanine-synthesizing transaminase: M444_00405, M444_21825.
* Pyruvate => L-Alanine. L-Alanine + NAD+ + H2O <=> Pyruvate + Ammonia + NADH + H+ (R00396, EC 1.4.1.1). Catalysed by alanine dehydrogenase: M444_09205.
* L-Aspartate <=> Oxaloacetate. L-Aspartate + 2-Oxoglutarate <=> Oxaloacetate + L-Glutamate (R00355, EC 2.6.1.1). Catalysed by aspartate aminotransferase: M444_20605; aspartate aminotransferase: M444_28790.
* L-Aspartate => Oxaloacetate. L-Aspartate + H2O + Oxygen <=> Oxaloacetate + Ammonia + Hydrogen peroxide (R00357, EC 1.4.3.16). Catalysed by L-aspartate oxidase: M444_19685.
* L-Asparagine => L-Aspartate. L-Asparagine + H2O <=> L-Aspartate + Ammonia (R00485, EC 3.5.1.1). Catalysed by L-asparaginase: M444_26125.
* L-Aspartate <=> L-Asparagine. ATP + L-Aspartate + L-Glutamine + H2O <=> AMP + Diphosphate + L-Asparagine + L-Glutamate (R00578, EC 6.3.5.4). Catalysed by asparagine synthase (glutamine-hydrolysing): M444_03000, M444_24890, M444_37680.
* L-Aspartate => N6-(1,2-Dicarboxyethyl)-AMP. GTP + IMP + L-Aspartate <=> GDP + Orthophosphate + N6-(1,2-Dicarboxyethyl)-AMP (R01135, EC 6.3.4.4). Catalysed by adenylosuccinate synthase: M444_18890.
* N6-(1,2-Dicarboxyethyl)-AMP => Fumarate. N6-(1,2-Dicarboxyethyl)-AMP <=> Fumarate + AMP (R01083, EC 4.3.2.2). Catalysed by adenylosuccinate lyase: M444_28555.
* L-Aspartate => N-Carbamoyl-L-aspartate. Carbamoyl phosphate + L-Aspartate <=> Orthophosphate + N-Carbamoyl-L-aspartate (R01397, EC 2.1.3.2). Catalysed by aspartate carbamoyltransferase catalytic subunit: M444_07765.
* L-Aspartate => N-(L-Arginino)succinate. ATP + L-Citrulline + L-Aspartate <=> AMP + Diphosphate + N-(L-Arginino)succinate (R01954, EC 6.3.4.5). Catalysed by argininosuccinate synthase: M444_08260.
* N-(L-Arginino)succinate => Fumarate. N-(L-Arginino)succinate <=> Fumarate + L-Arginine (R01086, EC 4.3.2.1). Catalysed by argininosuccinate lyase: M444_08255, M444_32685.

## Compounds on the reference map, across all species
Ammonia; Pyruvate; L-Glutamate; 2-Oxoglutarate; Oxaloacetate; L-Alanine; Succinate; L-Aspartate; L-Glutamine; Fumarate; L-Asparagine; Citrate; Carbamoyl phosphate; Succinate semialdehyde; 4-Aminobutanoate; D-Glucosamine 6-phosphate; D-Aspartate; N-Carbamoyl-L-aspartate; 2-Oxoglutaramate; N-Acetyl-L-aspartate; 2-Oxosuccinamate; 5-Phosphoribosylamine; N-(L-Arginino)succinate; N6-(1,2-Dicarboxyethyl)-AMP; (S)-1-Pyrroline-5-carboxylate; N-Acetylaspartylglutamate; beta-Citryl-L-glutamate; N-Acetylaspartylglutamylglutamate

## Modules complete in this genome
* GABA (gamma-Aminobutyrate) shunt (M00027)

## Related pathways
* Glycolysis / Gluconeogenesis; Citrate cycle (TCA cycle); Arginine biosynthesis; Purine metabolism; Pyrimidine metabolism; Glycine, serine and threonine metabolism; Monobactam biosynthesis; Lysine biosynthesis; Arginine and proline metabolism; Histidine metabolism; beta-Alanine metabolism; Cyanoamino acid metabolism; D-Amino acid metabolism; Glutathione metabolism; Amino sugar and nucleotide sugar metabolism; Pyruvate metabolism; Glyoxylate and dicarboxylate metabolism; Butanoate metabolism; C5-Branched dibasic acid metabolism; Nicotinate and nicotinamide metabolism; Pantothenate and CoA biosynthesis; Porphyrin metabolism; Nitrogen metabolism
